Transport in an organism or community that the file does not name (part 67 of 67)
Subsystem of HepG2_ecModel (SysBioChalmers/EnzymeConstrained_humanModels), a genome-scale metabolic model of an organism or community that the file does not name. It holds 14305 reactions and 619 genes.
The model file names no subsystems; reactions are grouped by the subsystem or pathway that their identifiers have in BiGG, VMH, KEGG or MetaCyc, so a group may be only a fragment of its pathway.

14293. (reversible) (No1) (HMR_1329_REVNo1)
   NADP+ [cytosol] + prostaglandin F2alpha [cytosol] + 1.10668e-06 prot_P42330 [extracellular] → H+ [cytosol] + NADPH [cytosol] + prostaglandin D2 [cytosol]
   Genes: AKR1C3

14294. (No1) (HMR_1805No1)
   5beta-cholestane-3alpha,7alpha,12alpha,27-tetraol [mitochondria] + H+ [mitochondria] + NADPH [mitochondria] + O2 [mitochondria] + 0.00380518 prot_Q02318 [extracellular] → 5beta-cholestane-3alpha,7alpha,12alpha,27,27-pentaol [mitochondria] + H2O [mitochondria] + NADP+ [mitochondria]
   Genes: CYP27A1

14295. (reversible) (No1) (HMR_1807_REVNo1)
   5beta-cholestane-3alpha,7alpha,12alpha,27,27-pentaol [mitochondria] + 0.00380518 prot_Q02318 [extracellular] → 3alpha,7alpha,12alpha-trihydroxy-5beta-cholestan-27-al [mitochondria] + H2O [mitochondria]
   Genes: CYP27A1

14296. (No1) (HMR_1806No1)
   3alpha,7alpha,12alpha-trihydroxy-5beta-cholestan-27-al [mitochondria] + H+ [mitochondria] + NADH [mitochondria] + 0.00380518 prot_Q02318 [extracellular] → 5beta-cholestane-3alpha,7alpha,12alpha,27-tetraol [mitochondria] + NAD+ [mitochondria]
   Genes: CYP27A1

14297. (reversible) (No1) (HMR_1806_REVNo1)
   5beta-cholestane-3alpha,7alpha,12alpha,27-tetraol [mitochondria] + NAD+ [mitochondria] + 0.00380518 prot_Q02318 [extracellular] → 3alpha,7alpha,12alpha-trihydroxy-5beta-cholestan-27-al [mitochondria] + H+ [mitochondria] + NADH [mitochondria]
   Genes: CYP27A1

14298. (No1) (HMR_1807No1)
   3alpha,7alpha,12alpha-trihydroxy-5beta-cholestan-27-al [mitochondria] + H2O [mitochondria] + 0.00380518 prot_Q02318 [extracellular] → 5beta-cholestane-3alpha,7alpha,12alpha,27,27-pentaol [mitochondria]
   Genes: CYP27A1

14299. (No1) (HMR_4276No1)
   ATP [nucleus] + nicotinate ribonucleotide [nucleus] + 5.15358e-06 prot_Q9HAN9 [extracellular] → deamido-NAD [nucleus] + PPi [nucleus]
   Genes: NMNAT1

14300. (No1) (HMR_4278No1)
   ATP [nucleus] + deamido-NAD [nucleus] + NH3 [nucleus] + 9.57854e-05 prot_Q6IA69 [extracellular] → AMP [nucleus] + NAD+ [nucleus] + PPi [nucleus]
   Genes: NADSYN1

14301. (reversible) (No1) (HMR_4276_REVNo1)
   deamido-NAD [nucleus] + PPi [nucleus] + 5.15358e-06 prot_Q9HAN9 [extracellular] → ATP [nucleus] + nicotinate ribonucleotide [nucleus]
   Genes: NMNAT1

14302. (No1) (HMR_6535No1)
   H+ [cytosol] + H2O [cytosol] + hypochlorite [cytosol] + 1.32749e-08 prot_P30041 [extracellular] → chloride [cytosol] + H2O2 [cytosol]
   Genes: PRDX6

14303. (reversible) (No1) (HMR_6535_REVNo1)
   chloride [cytosol] + H2O2 [cytosol] + 2.90259e-07 prot_P30041 [extracellular] → H+ [cytosol] + H2O [cytosol] + hypochlorite [cytosol]
   Genes: PRDX6

14304. (No1) (HMR_6536No1)
   H+ [cytosol] + hypochlorite [cytosol] + nitrite [cytosol] + 1.32749e-08 prot_P30041 [extracellular] → H2O [cytosol] + nitryl-chloride [cytosol]
   Genes: PRDX6

14305. (reversible) (No1) (HMR_6536_REVNo1)
   H2O [cytosol] + nitryl-chloride [cytosol] + 1.32749e-08 prot_P30041 [extracellular] → H+ [cytosol] + hypochlorite [cytosol] + nitrite [cytosol]
   Genes: PRDX6